De Novo Triacylglycerol Biosynthesis TG(22:0/18:0/a-21:0) (SMP0036145, PW037047)

Organism: Homo sapiens
Category: Metabolic

Description:
A triglyceride (TG, triacylglycerol, TAG, or triacylglyceride) is an ester derived from glycerol and three fatty acids. Triglycerides are the main constituents of body fat in humans and other animals, as well as vegetable fat. They are also present in the blood to enable the bidirectional transference of adipose fat and blood glucose from the liver, and are a major component of human skin oils. (Wikipedia) De novo biosynthesis of triglycerides is also known as the phosphatidic acid pathway, and it is mainly associated with the liver and adipose tissue. All membrane-localized enzymes are coloured dark green in the image. First, dihydroxyacetone phosphate (or glycerone phosphate) from glycolysis is used by the cytosolic enzyme glycerol-3-phosphate dehydrogenase [NAD(+)] to synthesize sn-glycerol 3-phosphate. Second, the mitochondrial outer membrane enzyme glycerol-3-phosphate acyltransferase esterifies an acyl-group to the sn-1 position of sn-glycerol 3-phosphate to form 1-acyl-sn-glycerol 3-phosphate (lysophosphatidic acid or LPA). The next three steps are localized to the endoplasmic reticulum membrane. The enzyme 1-acyl-sn-glycerol-3-phosphate acyltransferase converts LPA into phosphatidic acid (1,2-diacyl-sn-glycerol 3-phosphate) by esterifying an acyl-group to the sn-2 position of the glycerol backbone. Next, magnesium-dependent phosphatidate phosphatase catalyzes the conversion of phosphatidic acid into diacylglycerol. Last, the enzyme diacylglycerol O-acyltransferase synthesizes triacylglycerol from diacylglycerol and a fatty acyl-CoA.

Reactions and transport:
1. NADH + Dihydroxyacetone phosphate + Hydrogen Ion => NAD + Glycerol 3-phosphate; catalyst: Glycerol-3-phosphate dehydrogenase [NAD(+)], cytoplasmic (GPD1)
2. Docosanoyl-CoA + Glycerol 3-phosphate => Coenzyme A + LPA(22:0/0:0); catalyst: Glycerol-3-phosphate acyltransferase 1, mitochondrial (GPAM)
3. Stearoyl-CoA + LPA(22:0/0:0) => Coenzyme A + PA(22:0/18:0); catalyst: 1-acyl-sn-glycerol-3-phosphate acyltransferase alpha (AGPAT1)
4. Water + PA(22:0/18:0) => DG(22:0/18:0/0:0) + Phosphate; catalyst: Phosphatidate phosphatase LPIN1 (LPIN1)
5. Anteisoheneicosanoyl-CoA + DG(22:0/18:0/0:0) => Coenzyme A + TG(22:0/18:0/a-21:0); catalyst: Diacylglycerol O-acyltransferase 1 (DGAT1)

Linked pathways:
Glycolysis via Dihydroxyacetone phosphate

Proteins:
Glycerol-3-phosphate acyltransferase 1, mitochondrial (GPAM, Q9HCL2); Glycerol-3-phosphate dehydrogenase [NAD(+)], cytoplasmic (GPD1, P21695); 1-acyl-sn-glycerol-3-phosphate acyltransferase alpha (AGPAT1, Q99943); Diacylglycerol O-acyltransferase 1 (DGAT1, O75907); Phosphatidate phosphatase LPIN1 (LPIN1, Q14693)

Metabolites:
Anteisoheneicosanoyl-CoA; Coenzyme A; DG(22:0/18:0/0:0); Dihydroxyacetone phosphate; Docosanoyl-CoA; Glycerol 3-phosphate; Hydrogen Ion; LPA(22:0/0:0); NAD; NADH; PA(22:0/18:0); Phosphate; Stearoyl-CoA; TG(22:0/18:0/a-21:0); Water

References:
PMID 18238778, PMID 21873652, PMID 16214399, PMID 8944226, PMID 24549054, PMID 7772607, PMID 14702039, PMID 17974005